H. lacustris v0.0.1 (asaldivar93/haematococcus_lacustris): G_Glyoxylate metabolism;Pyruvate metabolism
Organism: an organism or community that the file does not name
3 reactions and 1 gene.

reaction | equation | compartment | EC | gene rule | PMID
MALSh: malate synthase, chloroplast | Acetyl-CoA + Glyoxylate + H2O => Coenzyme A + H+ + L-Malate | chloroplast | 2.3.3.9 | KAJ9527149.1 | -
MALSm: malate synthase, mitochondrial | Acetyl-CoA + Glyoxylate + H2O => Coenzyme A + H+ + L-Malate | mitochondrion | 2.3.3.9 | KAJ9527149.1 | -
MALSx: malate synthase, glyoxysomal | Acetyl-CoA + Glyoxylate + H2O => Coenzyme A + H+ + L-Malate | glyoxysome | - | KAJ9527149.1 | -